One subsystem of Path2Models BMID000000142446, a genome-scale metabolic model of Corynebacterium pseudotuberculosis Cp162: 1 reaction and 1 gene.
The model assigns no subsystems; reactions are grouped by the KEGG pathway of their KEGG reaction, so a group may be only a fragment of its pathway. Arrows are two-way because the pipeline did not curate directions.

- H2O + (2E)-5-methylhexa-2,4-dienoyl-CoA <-> 3-hydroxy-5-methylhex-4-enoyl-CoA in the intracellular. 3-hydroxy-5-methylhex-4-enoyl-CoA hydro-lyase (EC 4.2.1.-, 4.2.1.17), encoded by Cp162_0610. KEGG R08093.

Subsystem: Geraniol degradation